SRR9220446.asm1 (Gibbons-Lab/2021_microbiome_course_data): Amino Acid Metabolism
Organism: an organism or community that the file does not name
44 reactions and 20 genes.
The model file names no subsystems; reactions are grouped by the subsystem or pathway that their identifiers have in BiGG, VMH, KEGG or MetaCyc, so a group may be only a fragment of its pathway.

reaction | equation | compartment | EC | gene rule | PMID
2 methylbutanal dehydrogenase acid forming | 2 methylbutyraldehyde + H2O + NAD+ <-> 2 methyl butanoic acid + 2 H+ + NADH | cytosol | - | - | -
Acetolactate synthase | (S)-2-Acetolactate + Thiamine diphosphate <-> Hydroxy ethyl Thiamin diphosphate + Pyruvate | cytosol | 2.2.1.6 | k141_42_29 | -
O3-Acetyl-L-serine acetate-lyase (adding hydrogen sulfide) | O-Acetyl-L-serine + Reduced thioredoxin + Thiosulfate -> Acetate + L-Cysteine + Sulfite + Oxidized thioredoxin + H+ | cytosol | - | k141_113_140 | -
Aspartate transaminase | 2-Oxoglutarate + L-Cysteine -> L-Glutamate + Mercaptopyruvate | cytosol | - | k141_113_40 | -
Aminopeptidase | Ala L glu L + H2O <-> L-Alanine + L-Glutamate | cytosol | - | k141_113_121 | -
L-alanine dehydrogenase | L-Alanine + H2O + NAD+ -> H+ + NADH + Ammonium + Pyruvate | cytosol | 1.4.1.1 | k141_51_367 | -
Aminopeptidase | Ala-Gln + H2O <-> L-Alanine + L-Glutamine | cytosol | - | k141_113_121 | -
Aminopeptidase | Ala L asp L + H2O <-> L-Alanine + L-Aspartate | cytosol | - | k141_113_121 | -
Aminopeptidase | H2O + H+ + Met L ala L C8H16N2O3S <-> L-Alanine + L-Methionine | cytosol | - | k141_113_121 | -
Aminopeptidase | Ala-L-Thr-L + H2O <-> L-Alanine + L-Threonine | cytosol | - | k141_113_121 | -
Aminopeptidase | L-alanylglycine + H2O <-> L-Alanine + Glycine | cytosol | - | k141_113_121 | -
Aminopeptidase | Ala-Leu + H2O <-> L-Alanine + L-Leucine | cytosol | - | k141_113_121 | -
Aminopeptidase | Ala-His + H2O <-> L-Alanine + L-Histidine | cytosol | - | k141_113_121 | -
Gly-Leu aminopeptidase | Gly-Leu + H2O <-> Glycine + L-Leucine + H+ | cytosol | - | k141_113_121 | -
Aminopeptidase | Gly asn L + H2O <-> L-Asparagine + Glycine | cytosol | - | k141_113_121 | -
Aminopeptidase | Gly asp L + H2O <-> L-Aspartate + Glycine | cytosol | - | k141_113_121 | -
Aminopeptidase | Gly-Gln + H2O <-> L-Glutamine + Glycine | cytosol | - | k141_113_121 | -
Carbamoyl-phosphate synthase (glutamine-hydrolysing) | 2 ATP + L-Glutamine + H2O + Bicarbonate -> 2 ADP + Carbamoyl phosphate + L-Glutamate + 2 H+ + Phosphate | cytosol | - | k141_104_208 and k141_104_209 | -
Ornithine carbamoyltransferase | Carbamoyl phosphate + Ornithine <-> L-Citrulline + H+ + Phosphate | cytosol | - | k141_104_21 | -
Aminopeptidase | Gly glu L + H2O <-> L-Glutamate + Glycine | cytosol | - | k141_113_121 | -
Aminopeptidase | Gly-Met + H2O <-> Glycine + L-Methionine | cytosol | - | k141_113_121 | -
Gly-Cys aminopeptidase | Gly-Cys + H2O <-> L-Cysteine + Glycine + H+ | cytosol | - | k141_113_121 | -
Gly-Phe aminopeptidase | Gly-Phe + H2O <-> Glycine + L-Phenylalanine + H+ | cytosol | - | k141_113_121 | -
Gly-Try aminopeptidase | Gly-Tyr + H2O <-> Glycine + L-Tyrosine + H+ | cytosol | - | k141_113_121 | -
Threonine phosphotransferase | O-Phospho-L-serine + L-Threonine -> L-Serine + L-Threonine O-3-phosphate | cytosol | - | k141_19_140 | -
Aminopeptidase | Gly pro L C7H12N2O3 + H2O -> Glycine + H+ + L-Proline | cytosol | - | k141_113_121 | -
Proline oxidase (L-proline, NADP) | NADP+ + L-Proline -> 1-Pyrroline-5-carboxylate + 2 H+ + NADPH | cytosol | 1.5.1.2 | k141_18_10 | -
Aminopeptidase | H2O + Proline-histidine-glutamine tripeptide -> L-Glutamate + L-Histidine + L-Proline | cytosol | - | k141_113_121 | -
Aminopeptidase | H2O + Lysine-glutamine-glycine tripeptide -> L-Glutamate + Glycine + L-Lysine | cytosol | - | k141_113_121 | -
Aminopeptidase | Glycine-glycine-glutamine tripeptide + H2O -> L-Glutamine + 2 Glycine | cytosol | - | k141_113_121 | -
Aminopeptidase | H2O + Serine-glutamine-glycine tripeptide -> L-Glutamate + Glycine + L-Serine | cytosol | - | k141_113_121 | -
Aspartate-semialdehyde dehydrogenase | 4-Phospho-L-aspartate + NADPH + H+ <-> L-Aspartate 4-semialdehyde + NADP+ + Phosphate | cytosol | - | k141_113_69 | -
Cystathionine gamma-lyase | O-Acetyl-L-serine + L-Homocysteine -> Acetate + L-Cystathionine + H+ | cytosol | - | k141_16_72 | -
3-dehydroquinate synthase | 2-Dehydro-3-deoxy-D-arabino-heptonate 7-phosphate -> 3-Dehydroquinate + Phosphate | cytosol | - | k141_19_150 | -
Homocitrate synthase | Acetyl-CoA + 2-Oxoglutarate + H2O + 2 H+ -> CoA + 2 Hydroxybutane 1 2 4 tricarboxylate C7H7O7 | cytosol | - | k141_104_250 | -
L-Histidinol NAD oxidoreductase | L-Histidinol + NAD+ -> H+ + L-Histidinal + NADH | cytosol | - | k141_64_58 | -
L-Histidinal NAD oxidoreductase | H2O + L-Histidinal + NAD+ -> 2 H+ + L-Histidine + NADH | cytosol | - | k141_64_58 | -
5-methyltetrahydropteroyltriglutamate methyltransferase | S-Adenosyl-L-homocysteine + H+ + 5 Methyltetrahydropteroyltri L glutamate C25H36N8O12 <-> S-Adenosyl-L-methionine + Tetrahydropteroyltri L glutamate C24H34N8O12 | cytosol | - | k141_61_20 | -
Phosphoribosyl-ATP pyrophosphatase | H2O + 1-(5-Phosphoribosyl)-ATP -> Diphosphate + 1-(5-Phosphoribosyl)-AMP + H+ | cytosol | - | k141_64_64 | -
3-phosphoshikimate 1-carboxyvinyltransferase | Phosphoenolpyruvate + Shikimate 5-phosphate <-> 5-O-(1-Carboxyvinyl)-3-phosphoshikimate + Phosphate | cytosol | - | k141_115_41 | -
2 oxobutanoyl coa phosphotransacetylation | 2-Methylbutanoyl-CoA + Phosphate -> 2 methylbutanoyl p + CoA | cytosol | - | k141_113_191 | -
2 methylbutanoyl p acyl kinase | 2 methylbutanoyl p + ADP -> 2 methyl butanoic acid + ATP | cytosol | - | k141_113_46 | -
PUTA3 | L-Glutamate 5-semialdehyde + H2O + NAD+ -> L-Glutamate + 2 H+ + NADH | cytosol | 1.2.1.88, 1.5.1.12 | k141_18_10 | -
Phosphoserine:homoserine phosphotransferase | L-Homoserine + O-Phospho-L-serine -> O-Phospho-L-homoserine + L-Serine | cytosol | - | k141_19_140 | -

Genes: k141_113_46, k141_42_29, k141_113_140, k141_51_367, k141_113_121, k141_113_69, k141_113_40, k141_104_208, k141_104_209, k141_16_72, k141_19_150, k141_104_250, k141_64_58, k141_61_20, k141_104_21, k141_64_64, k141_18_10, k141_115_41, k141_113_191, k141_19_140